# Cardiolipin Biosynthesis CL(18:0/20:4(5Z,8Z,11Z,14Z)/22:5(4Z,7Z,10Z,13Z,16Z)/14:0) (SMP0249857)

Organism: Homo sapiens
Category: Metabolite Pathway / Metabolic

## Summary
Cardiolipin (CL) is an important component of the inner mitochondrial membrane where it constitutes about 20% of the total lipid composition. It is essential for the optimal function of numerous enzymes that are involved in mitochondrial energy metabolism (Wikipedia). Cardiolipin biosynthesis occurs mainly in the mitochondria, but there also exists an alternative synthesis route for CDP-diacylglycerol that takes place in the endoplasmic reticulum. This second route may supplement this pathway. All membrane-localized enzymes are coloured dark green in the image. First, dihydroxyacetone phosphate (or glycerone phosphate) from glycolysis is used by the cytosolic enzyme glycerol-3-phosphate dehydrogenase [NAD(+)] to synthesize sn-glycerol 3-phosphate. Second, the mitochondrial outer membrane enzyme glycerol-3-phosphate acyltransferase esterifies an acyl-group to the sn-1 position of sn-glycerol 3-phosphate to form 1-acyl-sn-glycerol 3-phosphate (lysophosphatidic acid or LPA). Third, the enzyme 1-acyl-sn-glycerol-3-phosphate acyltransferase converts LPA into phosphatidic acid (PA or 1,2-diacyl-sn-glycerol 3-phosphate) by esterifying an acyl-group to the sn-2 position of the glycerol backbone. PA is then transferred to the inner mitochondrial membrane to continue cardiolipin synthesis. Fourth, magnesium-dependent phosphatidate cytidylyltransferase catalyzes the conversion of PA into CDP-diacylglycerol. Fifth, CDP-diacylglycerol--glycerol-3-phosphate 3-phosphatidyltransferase synthesizes phosphatidylglycerophosphate (PGP). Sixth, phosphatidylglycerophosphatase and protein-tyrosine phosphatase dephosphorylates PGP to form phosphatidylglycerol (PG). Last, cardiolipin synthase catalyzes the synthesis of cardiolipin by transferring a phosphatidyl group from a second CDP-diacylglycerol to PG. It requires a divalent metal cation cofactor.

## Proteins
Glycerol-3-phosphate dehydrogenase [NAD(+)], cytoplasmic (GPD1, P21695); 1-Acyl-sn-glycerol-3-phosphate acyltransferase epsilon (AGPAT5, Q9NUQ2); Phosphatidate cytidylyltransferase 2 (CDS2, O95674); CDP-diacylglycerol--glycerol-3-phosphate 3-phosphatidyltransferase, mitochondrial (PGS1, Q32NB8); Phosphatidylglycerophosphatase and protein-tyrosine phosphatase 1 (PTPMT1, Q8WUK0); Cardiolipin synthase (CRLS1, Q9UJA2); Glycerol-3-phosphate acyltransferase

## Genes in the diagram
GPAM

## Metabolites
Arachidonyl-CoA; CDP-DG(18:0/20:4(5Z,8Z,11Z,14Z)); Coenzyme A; Cytidine monophosphate; Cytidine triphosphate; Dihydroxyacetone phosphate; Glycerol 3-phosphate; Heptadecanoyl-CoA; Hydrogen Ion; LysoPA(18:0/0:0); NAD; NADH; PA(18:0/20:4(5Z,8Z,11Z,14Z)); PG(16:0/16:0); PGP(18:0/20:4(5Z,8Z,11Z,14Z)); Phosphate; Pyrophosphate; Water

## Reactions among these elements
1. Dihydroxyacetone phosphate + NADH => Glycerol 3-phosphate + NAD; catalysed by Glycerol-3-phosphate dehydrogenase [NAD(+)], cytoplasmic (GPD1)
2. LysoPA(18:0/0:0) + Arachidonyl-CoA => PA(18:0/20:4(5Z,8Z,11Z,14Z)) + Coenzyme A; catalysed by 1-Acyl-sn-glycerol-3-phosphate acyltransferase epsilon (AGPAT5)
3. Cytidine triphosphate + PA(18:0/20:4(5Z,8Z,11Z,14Z)) => Pyrophosphate + CDP-DG(18:0/20:4(5Z,8Z,11Z,14Z)); catalysed by Phosphatidate cytidylyltransferase 2 (CDS2)
4. CDP-DG(18:0/20:4(5Z,8Z,11Z,14Z)) + Glycerol 3-phosphate => PGP(18:0/20:4(5Z,8Z,11Z,14Z)) + Cytidine monophosphate; catalysed by CDP-diacylglycerol--glycerol-3-phosphate 3-phosphatidyltransferase, mitochondrial (PGS1)

## References
PMID 16678169, PMID 21173190, PMID 22409430, PMID 16460752, PMID 24549054, PMID 7772607, PMID 14702039, PMID 17974005